Peptide metabolism in Escherichia coli p0305293 10
Subsystem of AGORA2 Escherichia coli p0305293 10, a genome-scale metabolic model of Escherichia coli p0305293 10, version 2.01. It holds 18 reactions and 8 genes.

1. Hydrolysis of L-alanyl-L-aspartate, EC 3.4.11.23
   L-alanyl-L-aspartate + H2O ⇌ L-alanine + L-aspartate  (cytosol)
   Genes: ECP030529310_RS21315 or ECP030529310_RS00975 or ECP030529310_RS10320 or ECP030529310_RS17415 or ECP030529310_RS20790 or ECP030529310_RS17935 or ECP030529310_RS09695 or (ECP030529310_RS17935 or ECP030529310_RS01240)

2. Hydrolysis of L-alanyl-L-glutamine, EC 3.4.11.23
   L-alanyl-L-glutamine + H2O ⇌ L-alanine + L-glutamine  (cytosol)
   Genes: ECP030529310_RS21315 or ECP030529310_RS00975 or ECP030529310_RS10320 or ECP030529310_RS17415 or ECP030529310_RS20790 or ECP030529310_RS17935 or ECP030529310_RS09695 or (ECP030529310_RS01240 or ECP030529310_RS17935)

3. Hydrolysis of L-alanyl-L-glutamate, EC 3.4.11.23
   L-alanyl-L-glutamate + H2O ⇌ L-alanine + L-glutamate  (cytosol)
   Genes: ECP030529310_RS21315 or ECP030529310_RS00975 or ECP030529310_RS10320 or ECP030529310_RS17415 or ECP030529310_RS20790 or ECP030529310_RS17935 or ECP030529310_RS09695 or (ECP030529310_RS17935 or ECP030529310_RS01240)

4. Hydrolysis of L-alanylglycine, EC 3.4.11.23
   L-alanylglycine + H2O ⇌ L-alanine + Glycine  (cytosol)
   Genes: ECP030529310_RS21315 or ECP030529310_RS00975 or ECP030529310_RS10320 or ECP030529310_RS17415 or ECP030529310_RS20790 or ECP030529310_RS17935 or ECP030529310_RS09695 or (ECP030529310_RS17935 or ECP030529310_RS01240)

5. Hydrolysis of L-alanyl-L-histidine, EC 3.4.11.23
   L-alanyl-L-histidine + H2O ⇌ L-alanine + L-histidine  (cytosol)
   Genes: ECP030529310_RS21315 or ECP030529310_RS00975 or ECP030529310_RS10320 or ECP030529310_RS17415 or ECP030529310_RS20790 or ECP030529310_RS17935 or ECP030529310_RS09695 or (ECP030529310_RS17935 or ECP030529310_RS01240)

6. Hydrolysis of L-alanyl-L-leucine, EC 3.4.11.23
   L-alanyl-L-leucine + H2O ⇌ L-alanine + L-leucine  (cytosol)
   Genes: ECP030529310_RS21315 or ECP030529310_RS00975 or ECP030529310_RS10320 or ECP030529310_RS17415 or ECP030529310_RS20790 or ECP030529310_RS17935 or ECP030529310_RS09695 or (ECP030529310_RS17935 or ECP030529310_RS01240)

7. Hydrolysis of L-alanyl-L-threonine, EC 3.4.11.23
   L-alanyl-L-threonine + H2O ⇌ L-alanine + L-threonine  (cytosol)
   Genes: ECP030529310_RS21315 or ECP030529310_RS00975 or ECP030529310_RS10320 or ECP030529310_RS17415 or ECP030529310_RS20790 or ECP030529310_RS17935 or ECP030529310_RS09695 or (ECP030529310_RS01240 or ECP030529310_RS17935)

8. Hydrolysis of L-methionyl-L-alanine, EC 3.4.11.23
   H2O + L-methionyl-L-alanine ⇌ L-alanine + L-methionine  (cytosol)
   Genes: ECP030529310_RS21315 or ECP030529310_RS00975 or ECP030529310_RS10320 or ECP030529310_RS17415 or ECP030529310_RS20790 or ECP030529310_RS17935 or ECP030529310_RS09695 or (ECP030529310_RS01240 or ECP030529310_RS17935)

9. Hydrolysis of Glycyl-L-methionine, EC 3.4.11.23
   Glycyl-L-methionine + H2O ⇌ Glycine + L-methionine  (cytosol)
   Genes: ECP030529310_RS21315 or ECP030529310_RS00975 or ECP030529310_RS10320 or ECP030529310_RS17415 or ECP030529310_RS20790 or ECP030529310_RS17935 or ECP030529310_RS09695 or (ECP030529310_RS01240 or ECP030529310_RS17935)

10. Hydrolysis of Glycyl-L-asparagine, EC 3.4.11.23
   Glycyl-L-asparagine + H2O ⇌ L-asparagine + Glycine  (cytosol)
   Genes: ECP030529310_RS21315 or ECP030529310_RS00975 or ECP030529310_RS10320 or ECP030529310_RS17415 or ECP030529310_RS20790 or ECP030529310_RS17935 or ECP030529310_RS09695 or (ECP030529310_RS17935 or ECP030529310_RS01240)

11. Hydrolysis of Glycyl-L-aspartate, EC 3.4.11.23
   Glycyl-L-aspartate + H2O ⇌ L-aspartate + Glycine  (cytosol)
   Genes: ECP030529310_RS21315 or ECP030529310_RS00975 or ECP030529310_RS10320 or ECP030529310_RS17415 or ECP030529310_RS20790 or ECP030529310_RS17935 or ECP030529310_RS09695 or (ECP030529310_RS01240 or ECP030529310_RS17935)

12. Hydrolysis of Glycyl-L-glutamine, EC 3.4.11.23
   Glycyl-L-glutamine + H2O ⇌ L-glutamine + Glycine  (cytosol)
   Genes: ECP030529310_RS21315 or ECP030529310_RS00975 or ECP030529310_RS10320 or ECP030529310_RS17415 or ECP030529310_RS20790 or ECP030529310_RS17935 or ECP030529310_RS09695 or (ECP030529310_RS01240 or ECP030529310_RS17935)

13. Hydrolysis of Glycyl-L-glutamate, EC 3.4.11.23
   Glycyl-L-glutamate + H2O ⇌ L-glutamate + Glycine  (cytosol)
   Genes: ECP030529310_RS21315 or ECP030529310_RS00975 or ECP030529310_RS10320 or ECP030529310_RS17415 or ECP030529310_RS20790 or ECP030529310_RS17935 or ECP030529310_RS09695 or (ECP030529310_RS17935 or ECP030529310_RS01240)

14. Hydrolysis of Glycylleucine, EC 3.4.11.2
   Glycylleucine + H2O ⇌ Glycine + L-leucine  (cytosol)
   Genes: ECP030529310_RS21315 or ECP030529310_RS00975 or ECP030529310_RS10320 or ECP030529310_RS17415 or ECP030529310_RS20790 or ECP030529310_RS17935 or ECP030529310_RS09695 or (ECP030529310_RS01240 or ECP030529310_RS17935)

15. Hydrolysis of Glycylphenylalanine, EC 3.4.11.2
   Glycylphenylalanine + H2O ⇌ Glycine + L-phenylalanine  (cytosol)
   Genes: ECP030529310_RS21315 or ECP030529310_RS00975 or ECP030529310_RS10320 or ECP030529310_RS17415 or ECP030529310_RS20790 or ECP030529310_RS17935 or ECP030529310_RS09695 or (ECP030529310_RS17935 or ECP030529310_RS01240)

16. Hydrolysis of Prolylglycine, EC 3.4.13.18
   Glycylproline + H2O ⇌ Glycine + L-proline  (cytosol)
   Genes: ECP030529310_RS21315 or ECP030529310_RS00975 or ECP030529310_RS10320 or ECP030529310_RS17415 or ECP030529310_RS20790 or ECP030529310_RS17935 or ECP030529310_RS09695 or (ECP030529310_RS17935 or ECP030529310_RS01240)

17. Hydrolysis of Glycyl-L-tyrosine, EC 3.4.11.23
   Glycyl-L-tyrosine + H2O ⇌ Glycine + L-tyrosine  (cytosol)
   Genes: ECP030529310_RS21315 or ECP030529310_RS00975 or ECP030529310_RS10320 or ECP030529310_RS17415 or ECP030529310_RS20790 or ECP030529310_RS17935 or ECP030529310_RS09695 or (ECP030529310_RS01240 or ECP030529310_RS17935)

18. Gly-Cys aminopeptidase
   Gly-Cys + H2O → L-cysteine + Glycine  (cytosol)
   Genes: ECP030529310_RS21315 or ECP030529310_RS00975 or ECP030529310_RS10320 or ECP030529310_RS17415 or ECP030529310_RS20790 or ECP030529310_RS17935 or ECP030529310_RS09695 or (ECP030529310_RS17935 or ECP030529310_RS01240)

Genes: ECP030529310_RS21315, ECP030529310_RS00975, ECP030529310_RS10320, ECP030529310_RS17415, ECP030529310_RS20790, ECP030529310_RS17935, ECP030529310_RS09695, ECP030529310_RS01240